blankName (saracardoso/Metabolic_Models): Cholesterol metabolism
Organism: Homo sapiens
57 reactions and 31 genes.

- acetoacetyl-CoA + acetyl-CoA + H2O → CoA + H+ + HMG-CoA in the cytosol. MAR01437 (EC 2.3.3.10), encoded by HMGCS1. PMID 7913309, 11087424, 11108725, 1358203, 7893153. KEGG R01978; MetaNetX MNXR100660, MNXR107257. Closed in the default model.
- (R)-5-diphosphomevalonate + ATP → ADP + CO2 + isopentenyl-pPP + Pi in the cytosol. MAR01451 (EC 4.1.1.33), encoded by MVD. PMID 8626466, 11108725, 12121718, 12520181, 12736493, 12913254, 14972328, 15467276, 17180682, 8626466, 9375384. KEGG R01121; MetaNetX MNXR124221, MNXR97776.
- dimethylallyl-PP + isopentenyl-pPP → geranyl-PP + PPi in the cytosol. MAR01457 (EC 2.5.1.1, 2.5.1.10, 2.5.1.29), encoded by GGPS1 or FDPS. PMID 10026212, 9741684, 16684881, 11108725, 12121718, 17180682, 7295734, 8119922, 8188698. KEGG R01658; MetaNetX MNXR97512.
- geranyl-PP + isopentenyl-pPP → farnesyl-PP + PPi in the cytosol. MAR01460 (EC 2.5.1.1, 2.5.1.10, 2.5.1.29), encoded by GGPS1 or FDPS. PMID 10026212, 9741684, 16684881, 11108725, 12121718, 17180682, 7295734, 8119922, 8188698. KEGG R02003; MetaNetX MNXR99634.
- H+ + NADH + O2 + provitamin D3 → 27alpha-hydroxy-7-dehydrocholesterol + H2O + NAD+ in the cytosol. MAR01531 (EC 1.14.13.15), encoded by CYP27A1. PMID 11254748, 12581873. MetaNetX MNXR103635.
- H+ + NADPH + zymosterol → cholestenol + NADP+ in the cytosol. MAR01570 (EC 1.3.1.72), encoded by DHCR24. PMID 12162789, 9291139, 9638657. KEGG R07498; MetaNetX MNXR105284.
- HMG-CoA → acetoacetate + acetyl-CoA in the mitochondria. MAR01577 (EC 4.1.3.4), encoded by HMGCL or HMGCLL1. PMID 8440722, 164460, 8440722. KEGG R01360; MetaNetX MNXR100662, MNXR106950. Closed in the default model.
- acetoacetate + ATP + CoA → acetoacetyl-CoA + AMP + PPi in the mitochondria. MAR01576 (EC 6.2.1.16), encoded by AACS. PMID 4073493. Rhea 16118, 16117; KEGG R01357; MetaNetX MNXR95136.
- acetoacetyl-CoA + CoA ⇌ 2 acetyl-CoA in the peroxisome. MAR03105 (EC 2.3.1.9), encoded by ACAT2. PMID 10064897, 10806397, 1121274, 11330060, 15733928, 1679347, 16927236, 17236799, 1735445, 1979337, 3194209, 6131897, 6378901, 7911016, 8241273. Rhea 21039, 21036; KEGG R00238; MetaNetX MNXR95194.
- 2 H+ + HMG-CoA + 2 NADPH → (R)-mevalonate + CoA + 2 NADP+ in the peroxisome. MAR04630 (EC 1.1.1.34), encoded by HMGCR. PMID 10698924, 11108725, 12454262, 3745272, 3883347. KEGG R02082; MetaNetX MNXR107304.
- (R)-mevalonate + ATP → ADP + H+ + (R)-5-phosphomevalonate in the peroxisome. Mevalonate Kinase (ATP) (EC 2.7.1.36), encoded by MVK. PMID 11111079. Rhea 17066, 17065; MetaNetX MNXR101495.
- ATP + (R)-5-phosphomevalonate → ADP + (R)-5-diphosphomevalonate in the peroxisome. Phosphomevalonate Kinase (EC 2.7.4.2), encoded by PMVK. PMID 11111079. Rhea 16342, 16341; MetaNetX MNXR103043.
- ATP + (R)-5-diphosphomevalonate → ADP + CO2 + isopentenyl-pPP + Pi in the peroxisome. Diphosphomevalonate Decarboxylase (EC 4.1.1.33), encoded by MVD. PMID 8188698. MetaNetX MNXR97776.
- isopentenyl-pPP + dimethylallyl-PP → PPi + geranyl-PP in the peroxisome. Dimethylallyltranstransferase (EC 2.5.1.1), encoded by FDPS. PMID 8188698. MetaNetX MNXR97512.
- isopentenyl-pPP + geranyl-PP → PPi + farnesyl-PP in the peroxisome. Geranyltranstransferase (EC 2.5.1.10), encoded by FDPS. PMID 8188698. MetaNetX MNXR99634.
- isopentenyl-pPP ⇌ dimethylallyl-PP in the peroxisome. Isopentenyl-Diphosphate D-Isomerase (EC 5.3.3.2), encoded by IDI1 or IDI2. PMID 11111079. MetaNetX MNXR100796.
- HMG-CoA → acetyl-CoA + acetoacetate in the peroxisome. Hydroxymethylglutaryl Coenzyme A Lyase (EC 4.1.3.4), encoded by HMGCL. PMID 11111079. MetaNetX MNXR100662. Closed in the default model.
- 2 H+ + lanosterol + 3 NADPH + 3 O2 → 4,4-dimethyl-5alpha-cholesta-8,14,24-trien-3beta-ol + formate + 4 H2O + 3 NADP+ in the cytosol. Cytochrome P450 Lanosterol 14-Alpha-Demethylase (NADP) (EC 1.14.14.1), encoded by CYP4F8. PMID 10405341. MetaNetX MNXR101115.
- cholesterol + H+ + NADPH + O2 ⇌ H2O + NADP+ + 20-hydroxycholesterol in the mitochondria. Cholesterol Monooxygenase, no gene assigned. PMID 1525048. MetaNetX MNXR102300.
- H+ + NADPH + 2 farnesyl-PP → NADP+ + 2 PPi + squalene in the endoplasmic reticulum. Squalene Synthase (EC 2.5.1.21), encoded by FDFT1. PMID 1318747. MetaNetX MNXR104529.
- H+ + NADPH + O2 + squalene → H2O + NADP+ + squalene 2,3-oxide in the endoplasmic reticulum. Squalene Epoxidase, Endoplasmic Reticular (NADP) (EC 1.14.99.7), encoded by SQLE. PMID 1964954. MetaNetX MNXR104447.
- squalene 2,3-oxide → lanosterol in the endoplasmic reticulum. Lanosterol Synthase (EC 5.4.99.7), encoded by LSS. PMID 17925399, 17925400, 18830876, 18830877. MetaNetX MNXR101117.
- 2 H+ + 3 NADPH + 3 O2 + lanosterol → formate + 4 H2O + 3 NADP+ + 4,4-dimethyl-5alpha-cholesta-8,14,24-trien-3beta-ol in the endoplasmic reticulum. Lanosterol, NADPH:Oxygen Oxidoreductase (14-Methyl Cleaving) (EC 1.14.13.70), encoded by CYP51A1. PMID 11969204, 7946524. MetaNetX MNXR101115.
- H+ + NADPH + 4,4-dimethyl-5alpha-cholesta-8,14,24-trien-3beta-ol → NADP+ + 14-demethyllanosterol in the endoplasmic reticulum. C-14 Sterol Reductase (EC 1.3.1.70), encoded by TM7SF2. PMID 16784888. MetaNetX MNXR96383.
- 3 H+ + 3 NADPH + 3 O2 + 14-demethyllanosterol → 4 H2O + 3 NADP+ + 4alpha-carboxy-4beta-methyl-5alpha-cholesta-8,24-dien-3beta-ol in the endoplasmic reticulum. C-4 Sterol Methyl Oxidase (4, 4-Dimethylzymosterol) (EC 4.2.1.17), encoded by MSMO1. MetaNetX MNXR94990. Closed in the default model.
- NADP+ + 4alpha-carboxy-4beta-methyl-5alpha-cholesta-8,24-dien-3beta-ol → CO2 + H+ + NADPH + 3-keto-4-methylzymosterol in the endoplasmic reticulum. C-3 Sterol Dehydrogenase (4-Methylzymosterol), encoded by NSDHL. PMID 10710235, 14506130. MetaNetX MNXR95038.
- NADP+ + O2 + 3-keto-4-methylzymosterol → CO2 + H+ + NADPH + Zymosterol Intermediate 2 in the endoplasmic reticulum. C-4 Methyl Sterol Oxidase, encoded by NSDHL. MetaNetX MNXR96419.
- H+ + NADPH + Zymosterol Intermediate 2 → NADP+ + zymosterol in the endoplasmic reticulum. C-3 Sterol Keto Reductase (Zymosterol) (EC 4.2.1.17), encoded by HSD17B4. PMID 12829805. MetaNetX MNXR96413.
- zymosterol → 5alpha-cholesta-7,24-dien-3beta-ol in the endoplasmic reticulum. 3-Beta-Hydroxysteroid-Delta (8), Delta (7)-Isomerase (EC 5.3.3.5), encoded by EBP. PMID 10391219. MetaNetX MNXR96689.
- H+ + NADPH + O2 + 5alpha-cholesta-7,24-dien-3beta-ol → 2 H2O + NADP+ + 7-dehydrodesmosterol in the endoplasmic reticulum. Lathosterol Oxidase (EC 1.3.3.2), encoded by SC5D. PMID 10344195. MetaNetX MNXR101244.
- H+ + NADPH + 7-dehydrodesmosterol → NADP+ + desmosterol in the endoplasmic reticulum. 7-Dehydrocholesterol Reductase (EC 1.3.1.21), encoded by DHCR7. PMID 9465114. MetaNetX MNXR97383.
- FADH2 + desmosterol → cholesterol + FAD in the endoplasmic reticulum. 24-Dehydrocholesterol Reductase [Precursor] (EC 2.3.1.42), encoded by DHCR24. PMID 17984220, 19520779, 19520780. MetaNetX MNXR97382.
- H+ + NADPH + desmosterol → cholesterol + NADP+ in the endoplasmic reticulum. Desmosterol Reductase, encoded by DHCR24. PMID 17015489, 18216769, 6833883, 11229876.
- NADP+ + lathosterol ⇌ H+ + NADPH + 5alpha-cholesta-7,24-dien-3beta-ol in the endoplasmic reticulum. Lanosterol D24-Reductase (EC 1.3.1.72), encoded by DHCR24. PMID 7946524. MetaNetX MNXR96690.
- H+ + NADPH + zymosterol ⇌ NADP+ + cholestenol in the endoplasmic reticulum. Delta24-Sterol Reductase (EC 1.3.1.72), encoded by DHCR24. PMID 12162789, 9291139, 9638657. MetaNetX MNXR105284.
- cholestenol → lathosterol in the endoplasmic reticulum. 3-Beta-Hydroxysteroid-Delta (8), Delta (7)-Isomerase (EC 5.3.3.5), encoded by EBP. PMID 10391219. MetaNetX MNXR96687.
- H+ + NADPH + O2 + lathosterol → 2 H2O + NADP+ + provitamin D3 in the endoplasmic reticulum. Lathosterol Oxidase (EC 1.3.3.2), encoded by SC5D or CYP7A1. PMID 10344195. MetaNetX MNXR101245. Closed in the default model.
- H+ + NADPH + provitamin D3 → cholesterol + NADP+ in the endoplasmic reticulum. 7-Dehydrocholesterol Reductase (EC 1.3.1.21), encoded by DHCR7. PMID 15670717. MetaNetX MNXR97384.
- lathosterol ⇌ cholestenol in the endoplasmic reticulum. 5Alpha-Cholest-7-En-3Beta-Ol Delta7-Delta8-Isomerase (EC 5.3.3.5), encoded by EBP. PMID 12133002, 4475632, 5810070.
- NAD+ + O2 + 3-keto-4-methylzymosterol → CO2 + H+ + NADH + Zymosterol Intermediate 2 in the endoplasmic reticulum. C-4 Methyl Sterol Oxidase, encoded by MSMO1 or NSDHL. MetaNetX MNXR96420. Closed in the default model.
- 3 H+ + NADP+ + 3-keto-4-methylzymosterol → NADPH + 4alpha-methylzymosterol in the endoplasmic reticulum. Hydroxysteroid (17-Beta) Dehydrogenase 7 (EC 1.1.1.270), encoded by HSD17B7. PMID 10544267, 12732193, 12829805. Closed in the default model.
- 2 H2O + 4alpha-methylzymosterol → CO2 + 6 H+ + zymosterol in the endoplasmic reticulum. Biosynthesis of Steroids Enzyme Catalyzed, no gene assigned. PMID 11108725. Closed in the default model.
- NAD+ + 4alpha-carboxy-4beta-methyl-5alpha-cholesta-8,24-dien-3beta-ol → CO2 + H+ + NADH + 3-keto-4-methylzymosterol in the endoplasmic reticulum. C-3 Sterol Dehydrogenase (4-Methylzymosterol), encoded by NSDHL. PMID 12829805. MetaNetX MNXR96410. Closed in the default model.
- NADP+ + 14-demethyllanosterol ⇌ H+ + NADPH + 4,4-dimethyl-5alpha-cholesta-8,14,24-trien-3beta-ol in the endoplasmic reticulum. 4, 4-Dimethyl-5A-Cholesta-8, 24-Dien-3B-Ol:NADP+ D14-Oxidoreductase (EC 1.3.1.70), encoded by TM7SF2. PMID 11969204, 7946524.
- H+ + NADPH + 2 O2 + 14-demethyllanosterol → 2 H2O + NADP+ + 4alpha-carboxy-4beta-methyl-5alpha-cholesta-8,24-dien-3beta-ol in the endoplasmic reticulum. Methylsterol Monooxygenase (EC 1.14.13.72), no gene assigned. PMID 14653780, 6299366, 7430141.
- H+ + NADPH + presqualene-PP ⇌ NADP+ + PPi + squalene in the endoplasmic reticulum. Presqualene Diphosphate:Farnesyl-Diphosphate Farnesyltransferase (EC 2.5.1.21), encoded by FDFT1. PMID 10449533, 1527001, 7864626, 8509416.
- 2 farnesyl-PP ⇌ PPi + presqualene-PP in the endoplasmic reticulum. Farnesyl-Diphosphate:Farnesyl-Diphosphate Farnesyltransferase (EC 2.5.1.21), encoded by FDFT1. PMID 11108725, 1527001, 17180682, 7864626, 8509416.
- 3 24,25-dihydrolanosterol + CO2 ⇌ 2 H2O + 3 4,4-Dimethylcholesta-8(9),14-Dien-3Beta-Ol + 4 One Carbon Unit in the cytosol. RE3180C, no gene assigned. PMID 11111101.
- H+ + NADPH + 4,4-Dimethylcholesta-8(9),14-Dien-3Beta-Ol ⇌ 4,4-dimethyl-5alpha-cholesta-8-en-3-beta-ol + NADP+ in the cytosol. Delta14-Sterol Reductase (EC 1.3.1.70), encoded by TM7SF2. PMID 11111101.
- CO2 + 3 lanosterol → 3 4,4-dimethyl-5alpha-cholesta-8,14,24-trien-3beta-ol + 2 H2O + 4 One Carbon Unit in the cytosol. RE3181C, no gene assigned. PMID 11111101.
- H2O + 1-Gamma-Linolenoyl-Cholesterol, Cholesterol-Ester (18:3, Delta 6, 9, 12) → cholesterol + gamma-linolenate + H+ in the lysosome. Hydrolysis of 1-Gamma-Linolenoyl-Cholesterol, Cholesterol-Ester (18:3, Delta 6, 9, 12) (EC 3.1.1.13), encoded by LIPA or CEL. PMID 377822. Closed in the default model.
- H2O + 1-Linoleoyl-Cholesterol, Cholesterol-Ester (18:2, Delta 9, 12) → cholesterol + H+ + linoleate in the lysosome. Hydrolysis of 1-Linoleoyl-Cholesterol, Cholesterol-Ester (18:2, Delta 9, 12) (EC 3.1.1.13), encoded by LIPA or CEL. PMID 377822. Closed in the default model.
- H2O + 1-Vaccenoyl-Cholesterol, Cholesterol-Ester (18:1, Delta 11) → cholesterol + cis-vaccenic acid + H+ in the lysosome. Hydrolysis of 1-Vaccenoyl-Cholesterol, Cholesterol-Ester (18:1, Delta 11) (EC 3.1.1.13), encoded by LIPA or CEL. PMID 377822. Closed in the default model.
- H2O + 1-Timnodnoyl-Cholesterol, Cholesterol-Ester (20:5, Delta 5,8,11,14,17) → cholesterol + EPA + H+ in the lysosome. Hydrolysis of 1-Timnodnoyl-Cholesterol, Cholesterol-Ester (20:5, Delta 5, 8, 11, 14, 17) (EC 3.1.1.13), encoded by LIPA or CEL. PMID 377822. Closed in the default model.
- H2O + Cholesteryl Arachidonate, Cholesterol-Ester (20:4, Delta 5,8,11,14) → arachidonate + cholesterol + H+ in the lysosome. Hydrolysis of Cholesteryl Arachidonate, Cholesterol-Ester (20:4, Delta 5, 8, 11, 14) (EC 3.1.1.13), encoded by LIPA or CEL. PMID 377822. Closed in the default model.
- H2O + Cholesteryl Docosahexanoate, Cholesterol-Ester (22:6, Delta 4,7,10,13,16,19) → cholesterol + DHA + H+ in the lysosome. Hydrolysis of Cholesteryl Docosahexanoate, Cholesterol-Ester (22:6, Delta 4, 7, 10, 13, 16, 19) (EC 3.1.1.13), encoded by LIPA or CEL. PMID 377822. Closed in the default model.
- (R)-mevalonate + H+ → H2O + Mevalonate-Lactone in the cytosol. Formation of Mevalonate-Lactone, no gene assigned. PMID 11522061. Closed in the default model.